methylerythritol phosphate pathway I in an organism or community that the file does not name
Subsystem of Generated from BioCyc Pathway/Genome Database (streppneumo/isp), a genome-scale metabolic model of an organism or community that the file does not name. It holds 5 reactions.
The model file names no subsystems; reactions are grouped by the subsystem or pathway that their identifiers have in BiGG, VMH, KEGG or MetaCyc, so a group may be only a fragment of its pathway.

1. isopentenyl-diphosphate:NAD(P)+ oxidoreductase
   1-hydroxy-2-methyl-2-(E)-butenyl 4-diphosphate: C5H9O8P2 + NAD(P)H: + H+: H → isopentenyl diphosphate: C5H9O7P2 + NAD(P)+: + H2O: H2O  (CCO-CYTOSOL)

2. dimethyallyl diphosphate:NADP+ oxidoreductase
   1-hydroxy-2-methyl-2-(E)-butenyl 4-diphosphate: C5H9O8P2 + NAD(P)H: + H+: H → dimethylallyl diphosphate: C5H9O7P2 + NAD(P)+: + H2O: H2O  (CCO-CYTOSOL)

3. 2-Phospho-4-(cytidine 5'-diphospho)-2-C-methyl-D-erythritol
   2-phospho-4-(cytidine 5'-diphospho)-2-C-methyl-D-erythritol: C14H22N3O17P3 → 2-C-methyl-D-erythritol-2,4-cyclodiphosphate: C5H10O9P2 + cytidine-5'-monophosphate: C9H12N3O8P  (CCO-CYTOSOL)

4. 1-Deoxy-D-xylulose-5-phosphate pyruvate-lyase (carboxylating)
   H+: H + pyruvate: C3H3O3 + D-glyceraldehyde 3-phosphate: C3H5O6P → 1-deoxy-D-xylulose 5-phosphate: C5H9O7P + CO2: CO2  (CCO-CYTOSOL)

5. 1-Deoxy-D-xylulose-5-phosphate isomeroreductase
   1-deoxy-D-xylulose 5-phosphate: C5H9O7P + NADPH: C21H26N7O17P3 + H+: H → 2-C-methyl-D-erythritol-4-phosphate: C5H11O7P + NADP+: C21H25N7O17P3  (CCO-CYTOSOL)